Cardiolipin Biosynthesis CL(i-12:0/i-19:0/i-15:0/i-14:0) (SMP0053494, PW054402)

Organism: Homo sapiens
Category: Disease

Reactions
1. NADH + Dihydroxyacetone phosphate + Hydrogen Ion => NAD + Glycerol 3-phosphate; catalyst: Glycerol-3-phosphate dehydrogenase [NAD(+)], cytoplasmic (GPD1)
2. Isododecanoyl-CoA + Glycerol 3-phosphate => Coenzyme A + LPA(i-12:0/0:0); catalyst: Glycerol-3-phosphate acyltransferase 1, mitochondrial (GPAM)
3. LPA(i-12:0/0:0) + Isononadecanoyl-CoA => Coenzyme A + PA(i-12:0/i-19:0); catalyst: 1-acyl-sn-glycerol-3-phosphate acyltransferase epsilon (AGPAT5)
4. Cytidine triphosphate + PA(i-12:0/i-19:0) => CDP-DG(i-12:0/i-19:0) + Pyrophosphate; catalyst: Phosphatidate cytidylyltransferase 2 (CDS2); EC 2.7.7.41
5. CDP-DG(i-12:0/i-19:0) + Glycerol 3-phosphate => Cytidine monophosphate + PGP(i-12:0/i-19:0); catalyst: CDP-diacylglycerol--glycerol-3-phosphate 3-phosphatidyltransferase, mitochondrial (PGS1); EC 2.7.8.5
6. Water + PGP(i-12:0/i-19:0) => PG(i-12:0/i-19:0) + Phosphate; catalyst: Phosphatidylglycerophosphatase and protein-tyrosine phosphatase 1 (PTPMT1)
7. CDP-DG(i-15:0/i-14:0) + PG(i-12:0/i-19:0) => Cytidine monophosphate + CL(i-12:0/i-19:0/i-15:0/i-14:0); catalyst: Cardiolipin synthase (CRLS1)

Linked pathways
Glycolysis via Dihydroxyacetone phosphate

Proteins
Phosphatidate cytidylyltransferase 2 (CDS2, O95674); Cardiolipin synthase (CRLS1, Q9UJA2); CDP-diacylglycerol--glycerol-3-phosphate 3-phosphatidyltransferase, mitochondrial (PGS1, Q32NB8); Glycerol-3-phosphate acyltransferase 1, mitochondrial (GPAM, Q9HCL2); Glycerol-3-phosphate dehydrogenase [NAD(+)], cytoplasmic (GPD1, P21695); Phosphatidylglycerophosphatase and protein-tyrosine phosphatase 1 (PTPMT1, Q8WUK0); 1-acyl-sn-glycerol-3-phosphate acyltransferase epsilon (AGPAT5, Q9NUQ2)

Metabolites
CDP-DG(i-12:0/i-19:0); CDP-DG(i-15:0/i-14:0); CL(i-12:0/i-19:0/i-15:0/i-14:0); Coenzyme A; Cytidine monophosphate; Cytidine triphosphate; Dihydroxyacetone phosphate; Glycerol 3-phosphate; Hydrogen Ion; Isododecanoyl-CoA; Isononadecanoyl-CoA; LPA(i-12:0/0:0); NAD; NADH; PA(i-12:0/i-19:0); PG(i-12:0/i-19:0); PGP(i-12:0/i-19:0); Phosphate; Pyrophosphate; Water

Description
Cardiolipin (CL) is an important component of the inner mitochondrial membrane where it constitutes about 20% of the total lipid composition. It is essential for the optimal function of numerous enzymes that are involved in mitochondrial energy metabolism. (Wikipedia) Cardiolipin biosynthesis occurs mainly in the mitochondria, but there also exists an alternative synthesis route for CDP-diacylglycerol that takes place in the endoplasmic reticulum. This second route may supplement this pathway. All membrane-localized enzymes are coloured dark green in the image. First, dihydroxyacetone phosphate (or glycerone phosphate) from glycolysis is used by the cytosolic enzyme glycerol-3-phosphate dehydrogenase [NAD(+)] to synthesize sn-glycerol 3-phosphate. Second, the mitochondrial outer membrane enzyme glycerol-3-phosphate acyltransferase esterifies an acyl-group to the sn-1 position of sn-glycerol 3-phosphate to form 1-acyl-sn-glycerol 3-phosphate (lysophosphatidic acid or LPA). Third, the enzyme 1-acyl-sn-glycerol-3-phosphate acyltransferase converts LPA into phosphatidic acid (PA or 1,2-diacyl-sn-glycerol 3-phosphate) by esterifying an acyl-group to the sn-2 position of the glycerol backbone. PA is then transferred to the inner mitochondrial membrane to continue cardiolipin synthesis. Fourth, magnesium-dependent phosphatidate cytidylyltransferase catalyzes the conversion of PA into CDP-diacylglycerol. Fifth, CDP-diacylglycerol--glycerol-3-phosphate 3-phosphatidyltransferase synthesizes phosphatidylglycerophosphate (PGP). Sixth, phosphatidylglycerophosphatase and protein-tyrosine phosphatase dephosphorylates PGP to form phosphatidylglycerol (PG). Last, cardiolipin synthase catalyzes the synthesis of cardiolipin by transferring a phosphatidyl group from a second CDP-diacylglycerol to PG. It requires a divalent metal cation cofactor. Newly synthesized cardiolipins undergo remodeling, a process carried out by the enzyme tafazzin. A mutated tafazzin gene disrupts this post-synthetic remodeling and causes Barth syndrome (BTHS), an X-linked human disease (PMID: 16973164). BTHS patients seem to lack acyl specificity and consequently, many potential cardiolipin species can exist (PMID: 16226238).

References
PMID 16678169, PMID 21173190, PMID 22409430, PMID 18238778, PMID 16460752, PMID 24549054, PMID 7772607, PMID 14702039, PMID 17974005